Phenylpropanoid biosynthesis in an organism or community that the file does not name
Subsystem of Model Exported from COBRA Toolbox (emilpaulitz/PCM), a genome-scale metabolic model of an organism or community that the file does not name. It holds 3 reactions and 9 genes.

- S-Adenosylmethionine + N1,N5,N10-Tri(hydroxyferuloyl) spermidine → Adenosylhomocysteine + H+, proton + N1,N5-Di(hydroxyferuloyl)-N10-sinapoyl spermidine in the chloroplast. R08987 (EC 2.1.1.-), encoded by lcl_NC_033796.1_prot_XP_020256016.1_690. Imported from aragem model, gpr from Uniprot
- H2O, water + Sinapine → Choline + Sinapate in the chloroplast. sinapoylcholine sinapohydrolase (EC 3.1.1.49), encoded by Potri.004G054300 or Potri.011G064100 or Potri.T102501 or Potri.005G053100 or Potri.004G054400 or Potri.T143700 or Potri.T143600 or Potri.015G089700. Evidence and GPR from Uniprot or BRENDA
- H2O, water + Coniferin → Glucose + Coniferyl alcohol in the chloroplast. coniferin beta-D-glucosidase (EC 3.2.1.126), no gene assigned. Evidence and GPR from Uniprot or BRENDA

Genes: lcl_NC_033796.1_prot_XP_020256016.1_690, Potri.004G054300, Potri.011G064100, Potri.T102501, Potri.005G053100, Potri.004G054400, Potri.T143700, Potri.T143600, Potri.015G089700